Glycerophospholipid metabolism in an organism or community that the file does not name (part 1 of 2)
Subsystem of G2R10 (sirno/niche_expansion_data), a genome-scale metabolic model of an organism or community that the file does not name. It holds 216 reactions and 24 genes.
The model file names no subsystems; reactions are grouped by the subsystem or pathway that their identifiers have in BiGG, VMH, KEGG or MetaCyc, so a group may be only a fragment of its pathway.

1. Acyl-(acyl carrier protein):phosphate acyltransferase (C12:0) (ACPPAT120)
   Dodecanoyl-ACP (n-C12:0ACP) + H+ + Phosphate => Acyl carrier protein + Dodecanoly-phosphate (n-C12:0)  (cytosol)
   Genes: SEED_fig_6666666_304743_peg_336 or SEED_fig_6666666_304743_peg_340 or (SEED_fig_6666666_304743_peg_336 and SEED_fig_6666666_304743_peg_340)

2. Acyl-phosphate:glycerol-3-phosphate acyltransferase (C12:0) (APG3PAT120)
   Dodecanoly-phosphate (n-C12:0) + Glycerol 3-phosphate => 1-dodecanoyl-sn-glycerol 3-phosphate + H+ + Phosphate  (cytosol)
   Genes: SEED_fig_6666666_304743_peg_2264

3. 1-tetradecanoyl-sn-glycerol 3-phosphate O-acyltransferase (n-C12:0) (AGPAT120), EC 2.3.1.51
   1-dodecanoyl-sn-glycerol 3-phosphate + Dodecanoyl-ACP (n-C12:0ACP) => Acyl carrier protein + 1,2-didodecanoyl-sn-glycerol 3-phosphate  (cytosol)
   Genes: SEED_fig_6666666_304743_peg_4203 or SEED_fig_6666666_304743_peg_59

4. CDP-diacylglycerol synthetase (n-C12:0) (DASYN120), EC 2.7.7.41
   CTP + H+ + 1,2-didodecanoyl-sn-glycerol 3-phosphate => CDP-1,2-didodecanoylglycerol + Diphosphate  (cytosol)
   Genes: SEED_fig_6666666_304743_peg_1678

5. Phosphatidylglycerol synthase (n-C12:0) (PGSA120), EC 2.7.8.5
   CDP-1,2-didodecanoylglycerol + Glycerol 3-phosphate => CMP + H+ + Phosphatidylglycerophosphate (didodecanoyl, n-C12:0)  (cytosol)
   Genes: SEED_fig_6666666_304743_peg_3880

6. Phosphatidylglycerol phosphate phosphatase (n-C14:0) (PGPP120), EC 3.1.3.27
   H2O + Phosphatidylglycerophosphate (didodecanoyl, n-C12:0) => Phosphatidylglycerol (didodecanoyl, n-C12:0) + Phosphate  (cytosol)
   Genes: SEED_fig_6666666_304743_peg_1204 or SEED_fig_6666666_304743_peg_2940

7. Phosphatidylserine syntase (n-C12:0) (PSSA120), EC 2.7.8.8
   CDP-1,2-didodecanoylglycerol + L-Serine => CMP + H+ + Phosphatidylserine (didodecanoyl, n-C12:0)  (cytosol)
   Genes: SEED_fig_6666666_304743_peg_3836

8. Phosphatidylserine decarboxylase (n-C12:0) (PSD120), EC 4.1.1.65
   H+ + Phosphatidylserine (didodecanoyl, n-C12:0) => CO2 + Phosphatidylethanolamine (didodecanoyl, n-C12:0)  (cytosol)
   Genes: SEED_fig_6666666_304743_peg_1376

9. Phosphatidate phosphatase (n-C12:0) (PAPA120)
   H2O + 1,2-didodecanoyl-sn-glycerol 3-phosphate => 1,2-Diacyl-sn-glycerol (didodecanoyl, n-C12:0) + Phosphate  (cytosol)
   Genes: SEED_fig_6666666_304743_peg_1204

10. Diacylglycerol kinase (n-C12:0) (DAGK120)
   1,2-Diacyl-sn-glycerol (didodecanoyl, n-C12:0) + ATP => ADP + H+ + 1,2-didodecanoyl-sn-glycerol 3-phosphate  (cytosol)
   Genes: SEED_fig_6666666_304743_peg_2354

11. Acylphosphatase (C12:0) (APH120)
   Dodecanoly-phosphate (n-C12:0) + H2O => Dodecanoate (n-C12:0) + 2 H+ + Phosphate  (cytosol)
   Genes: SEED_fig_6666666_304743_peg_103

12. 2-acyl-glycerophospho-ethanolamine acyltransferase (n-C12:0) (2AGPEAT120)
   2-Acyl-sn-glycero-3-phosphoethanolamine (n-C12:0) + ATP + Dodecanoate (n-C12:0) => AMP + Phosphatidylethanolamine (didodecanoyl, n-C12:0) + Diphosphate  (cytosol)
   Genes: SEED_fig_6666666_304743_peg_3701

13. 2-acyl-glycerophospho-glycerol acyltransferase (n-C12:0) (2AGPGAT120)
   2-Acyl-sn-glycero-3-phosphoglycerol (n-C12:0) + ATP + Dodecanoate (n-C12:0) => AMP + Phosphatidylglycerol (didodecanoyl, n-C12:0) + Diphosphate  (cytosol)
   Genes: SEED_fig_6666666_304743_peg_3701

14. Acyl-(acyl carrier protein):phosphate acyltransferase (C14:0) (ACPPAT140)
   H+ + Myristoyl-ACP (n-C14:0ACP) + Phosphate => Acyl carrier protein + Tetradecanoyl-phosphate (n-C14:0)  (cytosol)
   Genes: SEED_fig_6666666_304743_peg_336 or SEED_fig_6666666_304743_peg_340 or (SEED_fig_6666666_304743_peg_336 and SEED_fig_6666666_304743_peg_340)

15. Acyl-phosphate:glycerol-3-phosphate acyltransferase (C14:0) (APG3PAT140)
   Glycerol 3-phosphate + Tetradecanoyl-phosphate (n-C14:0) => 1-tetradecanoyl-sn-glycerol 3-phosphate + H+ + Phosphate  (cytosol)
   Genes: SEED_fig_6666666_304743_peg_2264

16. 1-tetradecanoyl-sn-glycerol 3-phosphate O-acyltransferase (n-C14:0) (AGPAT140), EC 2.3.1.51
   1-tetradecanoyl-sn-glycerol 3-phosphate + Myristoyl-ACP (n-C14:0ACP) => Acyl carrier protein + 1,2-ditetradecanoyl-sn-glycerol 3-phosphate  (cytosol)
   Genes: SEED_fig_6666666_304743_peg_4203 or SEED_fig_6666666_304743_peg_59

17. CDP-diacylglycerol synthetase (n-C14:0) (DASYN140), EC 2.7.7.41
   CTP + H+ + 1,2-ditetradecanoyl-sn-glycerol 3-phosphate => CDP-1,2-ditetradecanoylglycerol + Diphosphate  (cytosol)
   Genes: SEED_fig_6666666_304743_peg_1678

18. Phosphatidylglycerol synthase (n-C14:0) (PGSA140)
   CDP-1,2-ditetradecanoylglycerol + Glycerol 3-phosphate => CMP + H+ + Phosphatidylglycerophosphate (ditetradecanoyl, n-C14:0)  (cytosol)
   Genes: SEED_fig_6666666_304743_peg_3880

19. Phosphatidylglycerol phosphate phosphatase (n-C14:0) (PGPP140)
   H2O + Phosphatidylglycerophosphate (ditetradecanoyl, n-C14:0) => Phosphatidylglycerol (ditetradecanoyl, n-C14:0) + Phosphate  (cytosol)
   Genes: SEED_fig_6666666_304743_peg_1204 or SEED_fig_6666666_304743_peg_2940

20. Phosphatidylserine syntase (n-C14:0) (PSSA140)
   CDP-1,2-ditetradecanoylglycerol + L-Serine => CMP + H+ + Phosphatidylserine (ditetradecanoyl, n-C14:0)  (cytosol)
   Genes: SEED_fig_6666666_304743_peg_3836

21. Phosphatidylserine decarboxylase (n-C14:0) (PSD140)
   H+ + Phosphatidylserine (ditetradecanoyl, n-C14:0) => CO2 + Phosphatidylethanolamine (ditetradecanoyl, n-C14:0)  (cytosol)
   Genes: SEED_fig_6666666_304743_peg_1376

22. Phosphatidate phosphatase (n-C14:0) (PAPA140)
   H2O + 1,2-ditetradecanoyl-sn-glycerol 3-phosphate => 1,2-Diacyl-sn-glycerol (ditetradecanoyl, n-C14:0) + Phosphate  (cytosol)
   Genes: SEED_fig_6666666_304743_peg_1204

23. Diacylglycerol kinase (n-C14:0) (DAGK140)
   1,2-Diacyl-sn-glycerol (ditetradecanoyl, n-C14:0) + ATP => ADP + H+ + 1,2-ditetradecanoyl-sn-glycerol 3-phosphate  (cytosol)
   Genes: SEED_fig_6666666_304743_peg_2354

24. Acylphosphatase (C14:0) (APH140)
   H2O + Tetradecanoyl-phosphate (n-C14:0) => 2 H+ + Phosphate + Tetradecanoate (n-C14:0)  (cytosol)
   Genes: SEED_fig_6666666_304743_peg_103

25. 2-acyl-glycerophospho-ethanolamine acyltransferase (n-C14:0) (2AGPEAT140)
   2-Acyl-sn-glycero-3-phosphoethanolamine (n-C14:0) + ATP + Tetradecanoate (n-C14:0) => AMP + Phosphatidylethanolamine (ditetradecanoyl, n-C14:0) + Diphosphate  (cytosol)
   Genes: SEED_fig_6666666_304743_peg_3701

26. 2-acyl-glycerophospho-glycerol acyltransferase (n-C14:0) (2AGPGAT140)
   2-Acyl-sn-glycero-3-phosphoglycerol (n-C14:0) + ATP + Tetradecanoate (n-C14:0) => AMP + Phosphatidylglycerol (ditetradecanoyl, n-C14:0) + Diphosphate  (cytosol)
   Genes: SEED_fig_6666666_304743_peg_3701

27. Acyl-(acyl carrier protein):phosphate acyltransferase (C14:1) (ACPPAT141)
   H+ + Phosphate + Cis-tetradec-7-enoyl-[acyl-carrier protein] (n-C14:1) => Acyl carrier protein + Tetradecanoyl-phosphate (n-C14:1)  (cytosol)
   Genes: SEED_fig_6666666_304743_peg_336 or SEED_fig_6666666_304743_peg_340 or (SEED_fig_6666666_304743_peg_336 and SEED_fig_6666666_304743_peg_340)

28. Acyl-phosphate:glycerol-3-phosphate acyltransferase (C14:1) (APG3PAT141)
   Glycerol 3-phosphate + Tetradecanoyl-phosphate (n-C14:1) => 1-tetradec-7-enoyl-sn-glycerol 3-phosphate + H+ + Phosphate  (cytosol)
   Genes: SEED_fig_6666666_304743_peg_2264

29. 1-tetradec-7-enoyl-sn-glycerol 3-phosphate O-acyltransferase (n-C14:1) (AGPAT141), EC 2.3.1.51
   1-tetradec-7-enoyl-sn-glycerol 3-phosphate + Cis-tetradec-7-enoyl-[acyl-carrier protein] (n-C14:1) => Acyl carrier protein + 1,2-ditetradec-7-enoyl-sn-glycerol 3-phosphate  (cytosol)
   Genes: SEED_fig_6666666_304743_peg_4203 or SEED_fig_6666666_304743_peg_59

30. CDP-diacylglycerol synthetase (n-C14:1) (DASYN141), EC 2.7.7.41
   CTP + H+ + 1,2-ditetradec-7-enoyl-sn-glycerol 3-phosphate => CDP-1,2-ditetradec-7-enoylglycerol + Diphosphate  (cytosol)
   Genes: SEED_fig_6666666_304743_peg_1678

31. Phosphatidylglycerol synthase (n-C14:1) (PGSA141)
   CDP-1,2-ditetradec-7-enoylglycerol + Glycerol 3-phosphate => CMP + H+ + Phosphatidylglycerophosphate (ditetradec-7-enoyl, n-C14:1)  (cytosol)
   Genes: SEED_fig_6666666_304743_peg_3880

32. Phosphatidylglycerol phosphate phosphatase (n-C14:1) (PGPP141)
   H2O + Phosphatidylglycerophosphate (ditetradec-7-enoyl, n-C14:1) => Phosphatidylglycerol (ditetradec-7-enoyl, n-C14:1) + Phosphate  (cytosol)
   Genes: SEED_fig_6666666_304743_peg_1204 or SEED_fig_6666666_304743_peg_2940

33. Phosphatidylserine syntase (n-C14:1) (PSSA141)
   CDP-1,2-ditetradec-7-enoylglycerol + L-Serine => CMP + H+ + Phosphatidylserine (ditetradec-7-enoyl, n-C14:1)  (cytosol)
   Genes: SEED_fig_6666666_304743_peg_3836

34. Phosphatidylserine decarboxylase (n-C14:1) (PSD141)
   H+ + Phosphatidylserine (ditetradec-7-enoyl, n-C14:1) => CO2 + Phosphatidylethanolamine (ditetradec-7-enoyl, n-C14:1)  (cytosol)
   Genes: SEED_fig_6666666_304743_peg_1376

35. Phosphatidate phosphatase (n-C14:1) (PAPA141)
   H2O + 1,2-ditetradec-7-enoyl-sn-glycerol 3-phosphate => 1,2-Diacyl-sn-glycerol (ditetradec-7-enoyl, n-C14:1) + Phosphate  (cytosol)
   Genes: SEED_fig_6666666_304743_peg_1204

36. Diacylglycerol kinase (n-C14:1) (DAGK141)
   1,2-Diacyl-sn-glycerol (ditetradec-7-enoyl, n-C14:1) + ATP => ADP + H+ + 1,2-ditetradec-7-enoyl-sn-glycerol 3-phosphate  (cytosol)
   Genes: SEED_fig_6666666_304743_peg_2354

37. Acylphosphatase (C14:1) (APH141)
   H2O + Tetradecanoyl-phosphate (n-C14:1) => 2 H+ + Phosphate + Tetradecenoate (n-C14:1)  (cytosol)
   Genes: SEED_fig_6666666_304743_peg_103

38. 2-acyl-glycerophospho-ethanolamine acyltransferase (n-C14:1) (2AGPEAT141)
   2-Acyl-sn-glycero-3-phosphoethanolamine (n-C14:1) + ATP + Tetradecenoate (n-C14:1) => AMP + Phosphatidylethanolamine (ditetradec-7-enoyl, n-C14:1) + Diphosphate  (cytosol)
   Genes: SEED_fig_6666666_304743_peg_3701

39. 2-acyl-glycerophospho-glycerol acyltransferase (n-C14:1) (2AGPGAT141)
   2-Acyl-sn-glycero-3-phosphoglycerol (n-C14:1) + ATP + Tetradecenoate (n-C14:1) => AMP + Phosphatidylglycerol (ditetradec-7-enoyl, n-C14:1) + Diphosphate  (cytosol)
   Genes: SEED_fig_6666666_304743_peg_3701

40. Acyl-(acyl carrier protein):phosphate acyltransferase (C16:0) (ACPPAT160)
   H+ + Palmitoyl-ACP (n-C16:0ACP) + Phosphate => Acyl carrier protein + Hexadecanoyl-phosphate (n-C16:0)  (cytosol)
   Genes: SEED_fig_6666666_304743_peg_336 or SEED_fig_6666666_304743_peg_340 or (SEED_fig_6666666_304743_peg_336 and SEED_fig_6666666_304743_peg_340)

41. Acyl-phosphate:glycerol-3-phosphate acyltransferase (C16:0) (APG3PAT160)
   Glycerol 3-phosphate + Hexadecanoyl-phosphate (n-C16:0) => 1-hexadecanoyl-sn-glycerol 3-phosphate + H+ + Phosphate  (cytosol)
   Genes: SEED_fig_6666666_304743_peg_2264

42. 1-hexadecanoyl-sn-glycerol 3-phosphate O-acyltransferase (n-C16:0) (AGPAT160), EC 2.3.1.51
   1-hexadecanoyl-sn-glycerol 3-phosphate + Palmitoyl-ACP (n-C16:0ACP) => Acyl carrier protein + 1,2-dihexadecanoyl-sn-glycerol 3-phosphate  (cytosol)
   Genes: SEED_fig_6666666_304743_peg_4203 or SEED_fig_6666666_304743_peg_59

43. CDP-diacylglycerol synthetase (n-C16:0) (DASYN160), EC 2.7.7.41
   CTP + H+ + 1,2-dihexadecanoyl-sn-glycerol 3-phosphate => CDP-1,2-dihexadecanoylglycerol + Diphosphate  (cytosol)
   Genes: SEED_fig_6666666_304743_peg_1678

44. Phosphatidylglycerol synthase (n-C16:0) (PGSA160), EC 2.7.8.5
   CDP-1,2-dihexadecanoylglycerol + Glycerol 3-phosphate => CMP + H+ + Phosphatidylglycerophosphate (dihexadecanoyl, n-C16:0)  (cytosol)
   Genes: SEED_fig_6666666_304743_peg_3880

45. Phosphatidylglycerol phosphate phosphatase (n-C16:0) (PGPP160), EC 3.1.3.27
   H2O + Phosphatidylglycerophosphate (dihexadecanoyl, n-C16:0) => Phosphatidylglycerol (dihexadecanoyl, n-C16:0) + Phosphate  (cytosol)
   Genes: SEED_fig_6666666_304743_peg_1204 or SEED_fig_6666666_304743_peg_2940

46. Phosphatidylserine syntase (n-C16:0) (PSSA160), EC 2.7.8.8
   CDP-1,2-dihexadecanoylglycerol + L-Serine => CMP + H+ + Phosphatidylserine (dihexadecanoyl, n-C16:0)  (cytosol)
   Genes: SEED_fig_6666666_304743_peg_3836

47. Phosphatidylserine decarboxylase (n-C16:0) (PSD160), EC 4.1.1.65
   H+ + Phosphatidylserine (dihexadecanoyl, n-C16:0) => CO2 + Phosphatidylethanolamine (dihexadecanoyl, n-C16:0)  (cytosol)
   Genes: SEED_fig_6666666_304743_peg_1376

48. Phosphatidate phosphatase (n-C16:0) (PAPA160), EC 3.1.3.4
   H2O + 1,2-dihexadecanoyl-sn-glycerol 3-phosphate => 1,2-Diacyl-sn-glycerol (dihexadecanoyl, n-C16:0) + Phosphate  (cytosol)
   Genes: SEED_fig_6666666_304743_peg_1204

49. Diacylglycerol kinase (n-C16:0) (DAGK160), EC 2.7.1.107
   1,2-Diacyl-sn-glycerol (dihexadecanoyl, n-C16:0) + ATP => ADP + H+ + 1,2-dihexadecanoyl-sn-glycerol 3-phosphate  (cytosol)
   Genes: SEED_fig_6666666_304743_peg_2354

50. Acylphosphatase (C16:0) (APH160)
   H2O + Hexadecanoyl-phosphate (n-C16:0) => 2 H+ + Hexadecanoate (n-C16:0) + Phosphate  (cytosol)
   Genes: SEED_fig_6666666_304743_peg_103

51. 2-acyl-glycerophospho-ethanolamine acyltransferase (n-C16:0) (2AGPEAT160), EC 2.3.1.40
   2-Acyl-sn-glycero-3-phosphoethanolamine (n-C16:0) + ATP + Hexadecanoate (n-C16:0) => AMP + Phosphatidylethanolamine (dihexadecanoyl, n-C16:0) + Diphosphate  (cytosol)
   Genes: SEED_fig_6666666_304743_peg_3701

52. 2-acyl-glycerophospho-glycerol acyltransferase (n-C16:0) (2AGPGAT160)
   2-Acyl-sn-glycero-3-phosphoglycerol (n-C16:0) + ATP + Hexadecanoate (n-C16:0) => AMP + Phosphatidylglycerol (dihexadecanoyl, n-C16:0) + Diphosphate  (cytosol)
   Genes: SEED_fig_6666666_304743_peg_3701

53. Acyl-(acyl carrier protein):phosphate acyltransferase (C16:1) (ACPPAT161)
   H+ + Cis-hexadec-9-enoyl-[acyl-carrier protein] (n-C16:1) + Phosphate => Acyl carrier protein + Hexadecanoyl-phosphate (n-C16:1)  (cytosol)
   Genes: SEED_fig_6666666_304743_peg_336 or SEED_fig_6666666_304743_peg_340 or (SEED_fig_6666666_304743_peg_336 and SEED_fig_6666666_304743_peg_340)

54. Acyl-phosphate:glycerol-3-phosphate acyltransferase (C16:1) (APG3PAT161)
   Glycerol 3-phosphate + Hexadecanoyl-phosphate (n-C16:1) => 1-hexadec-9-enoyl-sn-glycerol 3-phosphate + H+ + Phosphate  (cytosol)
   Genes: SEED_fig_6666666_304743_peg_2264

55. 1-hexadec-7-enoyl-sn-glycerol 3-phosphate O-acyltransferase (n-C16:1) (AGPAT161), EC 2.3.1.51
   1-hexadec-9-enoyl-sn-glycerol 3-phosphate + Cis-hexadec-9-enoyl-[acyl-carrier protein] (n-C16:1) => Acyl carrier protein + 1,2-dihexadec-9-enoyl-sn-glycerol 3-phosphate  (cytosol)
   Genes: SEED_fig_6666666_304743_peg_4203 or SEED_fig_6666666_304743_peg_59

56. CDP-diacylglycerol synthetase (n-C16:1) (DASYN161), EC 2.7.7.41
   CTP + H+ + 1,2-dihexadec-9-enoyl-sn-glycerol 3-phosphate => CDP-1,2-dihexadec-9-enoylglycerol + Diphosphate  (cytosol)
   Genes: SEED_fig_6666666_304743_peg_1678

57. Phosphatidylglycerol synthase (n-C16:1) (PGSA161), EC 2.7.8.5
   CDP-1,2-dihexadec-9-enoylglycerol + Glycerol 3-phosphate => CMP + H+ + Phosphatidylglycerophosphate (dihexadec-9-enoyl, n-C16:1)  (cytosol)
   Genes: SEED_fig_6666666_304743_peg_3880

58. Phosphatidylglycerol phosphate phosphatase (n-C16:1) (PGPP161), EC 3.1.3.27
   H2O + Phosphatidylglycerophosphate (dihexadec-9-enoyl, n-C16:1) => Phosphatidylglycerol (dihexadec-9-enoyl, n-C16:1) + Phosphate  (cytosol)
   Genes: SEED_fig_6666666_304743_peg_1204 or SEED_fig_6666666_304743_peg_2940

59. Phosphatidylserine syntase (n-C16:1) (PSSA161), EC 2.7.8.8
   CDP-1,2-dihexadec-9-enoylglycerol + L-Serine => CMP + H+ + Phosphatidylserine (dihexadec-9-enoyl, n-C16:1)  (cytosol)
   Genes: SEED_fig_6666666_304743_peg_3836

60. Phosphatidylserine decarboxylase (n-C16:1) (PSD161), EC 4.1.1.65
   H+ + Phosphatidylserine (dihexadec-9-enoyl, n-C16:1) => CO2 + Phosphatidylethanolamine (dihexadec-9enoyl, n-C16:1)  (cytosol)
   Genes: SEED_fig_6666666_304743_peg_1376

61. Phosphatidate phosphatase (n-C16:1) (PAPA161)
   H2O + 1,2-dihexadec-9-enoyl-sn-glycerol 3-phosphate => 1,2-Diacyl-sn-glycerol (dihexadec-9-enoyl, n-C16:1) + Phosphate  (cytosol)
   Genes: SEED_fig_6666666_304743_peg_1204

62. Diacylglycerol kinase (n-C16:1) (DAGK161)
   1,2-Diacyl-sn-glycerol (dihexadec-9-enoyl, n-C16:1) + ATP => ADP + H+ + 1,2-dihexadec-9-enoyl-sn-glycerol 3-phosphate  (cytosol)
   Genes: SEED_fig_6666666_304743_peg_2354

63. Acylphosphatase (C16:1) (APH161)
   H2O + Hexadecanoyl-phosphate (n-C16:1) => 2 H+ + Hexadecenoate (n-C16:1) + Phosphate  (cytosol)
   Genes: SEED_fig_6666666_304743_peg_103

64. 2-acyl-glycerophospho-ethanolamine acyltransferase (n-C16:1) (2AGPEAT161)
   2-Acyl-sn-glycero-3-phosphoethanolamine (n-C16:1) + ATP + Hexadecenoate (n-C16:1) => AMP + Phosphatidylethanolamine (dihexadec-9enoyl, n-C16:1) + Diphosphate  (cytosol)
   Genes: SEED_fig_6666666_304743_peg_3701

65. 2-acyl-glycerophospho-glycerol acyltransferase (n-C16:1) (2AGPGAT161)
   2-Acyl-sn-glycero-3-phosphoglycerol (n-C16:1) + ATP + Hexadecenoate (n-C16:1) => AMP + Phosphatidylglycerol (dihexadec-9-enoyl, n-C16:1) + Diphosphate  (cytosol)
   Genes: SEED_fig_6666666_304743_peg_3701

66. Acyl-(acyl carrier protein):phosphate acyltransferase (C18:0) (ACPPAT180)
   H+ + Octadecanoyl-ACP (n-C18:0ACP) + Phosphate => Acyl carrier protein + Octadecanoyl-phosphate (n-C18:0)  (cytosol)
   Genes: SEED_fig_6666666_304743_peg_336 or SEED_fig_6666666_304743_peg_340 or (SEED_fig_6666666_304743_peg_336 and SEED_fig_6666666_304743_peg_340)

67. Acyl-phosphate:glycerol-3-phosphate acyltransferase (C18:0) (APG3PAT180)
   Glycerol 3-phosphate + Octadecanoyl-phosphate (n-C18:0) => 1-octadecanoyl-sn-glycerol 3-phosphate + H+ + Phosphate  (cytosol)
   Genes: SEED_fig_6666666_304743_peg_2264

68. 1-octadecanoyl-sn-glycerol 3-phosphate O-acyltransferase (n-C18:0) (AGPAT180), EC 2.3.1.51
   1-octadecanoyl-sn-glycerol 3-phosphate + Octadecanoyl-ACP (n-C18:0ACP) => Acyl carrier protein + 1,2-dioctadecanoyl-sn-glycerol 3-phosphate  (cytosol)
   Genes: SEED_fig_6666666_304743_peg_4203 or SEED_fig_6666666_304743_peg_59

69. CDP-diacylglycerol synthetase (n-C18:0) (DASYN180), EC 2.7.7.41
   CTP + H+ + 1,2-dioctadecanoyl-sn-glycerol 3-phosphate => CDP-1,2-dioctadecanoylglycerol + Diphosphate  (cytosol)
   Genes: SEED_fig_6666666_304743_peg_1678

70. Phosphatidylglycerol synthase (n-C18:0) (PGSA180), EC 2.7.8.5
   CDP-1,2-dioctadecanoylglycerol + Glycerol 3-phosphate => CMP + H+ + Phosphatidylglycerophosphate (dioctadecanoyl, n-C18:0)  (cytosol)
   Genes: SEED_fig_6666666_304743_peg_3880

71. Phosphatidylglycerol phosphate phosphatase (n-C18:0) (PGPP180), EC 3.1.3.27
   H2O + Phosphatidylglycerophosphate (dioctadecanoyl, n-C18:0) => Phosphatidylglycerol (dioctadecanoyl, n-C18:0) + Phosphate  (cytosol)
   Genes: SEED_fig_6666666_304743_peg_1204 or SEED_fig_6666666_304743_peg_2940

72. Phosphatidylserine syntase (n-C18:0) (PSSA180), EC 2.7.8.8
   CDP-1,2-dioctadecanoylglycerol + L-Serine => CMP + H+ + Phosphatidylserine (dioctadecanoyl, n-C18:0)  (cytosol)
   Genes: SEED_fig_6666666_304743_peg_3836

73. Phosphatidylserine decarboxylase (n-C18:0) (PSD180), EC 4.1.1.65
   H+ + Phosphatidylserine (dioctadecanoyl, n-C18:0) => CO2 + Phosphatidylethanolamine (dioctadecanoyl, n-C18:0)  (cytosol)
   Genes: SEED_fig_6666666_304743_peg_1376

74. Phosphatidate phosphatase (n-C18:0) (PAPA180)
   H2O + 1,2-dioctadecanoyl-sn-glycerol 3-phosphate => 1,2-Diacyl-sn-glycerol (dioctadecanoyl, n-C18:0) + Phosphate  (cytosol)
   Genes: SEED_fig_6666666_304743_peg_1204

75. Diacylglycerol kinase (n-C18:0) (DAGK180)
   1,2-Diacyl-sn-glycerol (dioctadecanoyl, n-C18:0) + ATP => ADP + H+ + 1,2-dioctadecanoyl-sn-glycerol 3-phosphate  (cytosol)
   Genes: SEED_fig_6666666_304743_peg_2354

76. Acylphosphatase (C18:0) (APH180)
   H2O + Octadecanoyl-phosphate (n-C18:0) => 2 H+ + Octadecanoate (n-C18:0) + Phosphate  (cytosol)
   Genes: SEED_fig_6666666_304743_peg_103

77. 2-acyl-glycerophospho-ethanolamine acyltransferase (n-C18:0) (2AGPEAT180), EC 2.3.1.40
   2-Acyl-sn-glycero-3-phosphoethanolamine (n-C18:0) + ATP + Octadecanoate (n-C18:0) => AMP + Phosphatidylethanolamine (dioctadecanoyl, n-C18:0) + Diphosphate  (cytosol)
   Genes: SEED_fig_6666666_304743_peg_3701

78. 2-acyl-glycerophospho-glycerol acyltransferase (n-C18:0) (2AGPGAT180)
   2-Acyl-sn-glycero-3-phosphoglycerol (n-C18:0) + ATP + Octadecanoate (n-C18:0) => AMP + Phosphatidylglycerol (dioctadecanoyl, n-C18:0) + Diphosphate  (cytosol)
   Genes: SEED_fig_6666666_304743_peg_3701

79. Acyl-(acyl carrier protein):phosphate acyltransferase (C18:1) (ACPPAT181)
   H+ + Cis-octadec-11-enoyl-[acyl-carrier protein] (n-C18:1) + Phosphate => Acyl carrier protein + Octadecanoyl-phosphate (n-C18:1)  (cytosol)
   Genes: SEED_fig_6666666_304743_peg_336 or SEED_fig_6666666_304743_peg_340 or (SEED_fig_6666666_304743_peg_336 and SEED_fig_6666666_304743_peg_340)

80. Acyl-phosphate:glycerol-3-phosphate acyltransferase (C18:1) (APG3PAT181)
   Glycerol 3-phosphate + Octadecanoyl-phosphate (n-C18:1) => 1-octadec-11-enoyl-sn-glycerol 3-phosphate + H+ + Phosphate  (cytosol)
   Genes: SEED_fig_6666666_304743_peg_2264

81. 1-octadec-7-enoyl-sn-glycerol 3-phosphate O-acyltransferase (n-C18:1) (AGPAT181), EC 2.3.1.51
   1-octadec-11-enoyl-sn-glycerol 3-phosphate + Cis-octadec-11-enoyl-[acyl-carrier protein] (n-C18:1) => Acyl carrier protein + 1,2-dioctadec-11-enoyl-sn-glycerol 3-phosphate  (cytosol)
   Genes: SEED_fig_6666666_304743_peg_4203 or SEED_fig_6666666_304743_peg_59

82. CDP-diacylglycerol synthetase (n-C18:1) (DASYN181), EC 2.7.7.41
   CTP + H+ + 1,2-dioctadec-11-enoyl-sn-glycerol 3-phosphate => CDP-1,2-dioctadec-11-enoylglycerol + Diphosphate  (cytosol)
   Genes: SEED_fig_6666666_304743_peg_1678

83. Phosphatidylglycerol synthase (n-C18:1) (PGSA181), EC 2.7.8.5
   CDP-1,2-dioctadec-11-enoylglycerol + Glycerol 3-phosphate => CMP + H+ + Phosphatidylglycerophosphate (dioctadec-11-enoyl, n-C18:1)  (cytosol)
   Genes: SEED_fig_6666666_304743_peg_3880

84. Phosphatidylglycerol phosphate phosphatase (n-C18:1) (PGPP181), EC 3.1.3.27
   H2O + Phosphatidylglycerophosphate (dioctadec-11-enoyl, n-C18:1) => Phosphatidylglycerol (dioctadec-11-enoyl, n-C18:1) + Phosphate  (cytosol)
   Genes: SEED_fig_6666666_304743_peg_1204 or SEED_fig_6666666_304743_peg_2940

85. Phosphatidylserine syntase (n-C18:1) (PSSA181), EC 2.7.8.8
   CDP-1,2-dioctadec-11-enoylglycerol + L-Serine => CMP + H+ + Phosphatidylserine (dioctadec-11-enoyl, n-C18:1)  (cytosol)
   Genes: SEED_fig_6666666_304743_peg_3836

86. Phosphatidylserine decarboxylase (n-C18:1) (PSD181), EC 4.1.1.65
   H+ + Phosphatidylserine (dioctadec-11-enoyl, n-C18:1) => CO2 + Phosphatidylethanolamine (dioctadec-11-enoyl, n-C18:1)  (cytosol)
   Genes: SEED_fig_6666666_304743_peg_1376

87. Phosphatidate phosphatase (n-C18:1) (PAPA181)
   H2O + 1,2-dioctadec-11-enoyl-sn-glycerol 3-phosphate => 1,2-Diacyl-sn-glycerol (dioctadec-11-enoyl, n-C18:1) + Phosphate  (cytosol)
   Genes: SEED_fig_6666666_304743_peg_1204

88. Diacylglycerol kinase (n-C18:1) (DAGK181)
   1,2-Diacyl-sn-glycerol (dioctadec-11-enoyl, n-C18:1) + ATP => ADP + H+ + 1,2-dioctadec-11-enoyl-sn-glycerol 3-phosphate  (cytosol)
   Genes: SEED_fig_6666666_304743_peg_2354

89. Acylphosphatase (C18:1) (APH181)
   H2O + Octadecanoyl-phosphate (n-C18:1) => 2 H+ + Octadecenoate (n-C18:1) + Phosphate  (cytosol)
   Genes: SEED_fig_6666666_304743_peg_103

90. 2-acyl-glycerophospho-ethanolamine acyltransferase (n-C18:1) (2AGPEAT181)
   2-Acyl-sn-glycero-3-phosphoethanolamine (n-C18:1) + ATP + Octadecenoate (n-C18:1) => AMP + Phosphatidylethanolamine (dioctadec-11-enoyl, n-C18:1) + Diphosphate  (cytosol)
   Genes: SEED_fig_6666666_304743_peg_3701

91. 2-acyl-glycerophospho-glycerol acyltransferase (n-C18:1) (2AGPGAT181)
   2-Acyl-sn-glycero-3-phosphoglycerol (n-C18:1) + ATP + Octadecenoate (n-C18:1) => AMP + Phosphatidylglycerol (dioctadec-11-enoyl, n-C18:1) + Diphosphate  (cytosol)
   Genes: SEED_fig_6666666_304743_peg_3701

92. Glycerol-3-phosphate dehydrogenase (NADP) (G3PD2_1), EC 1.1.1.94
   Dihydroxyacetone phosphate + H+ + NADPH => Glycerol 3-phosphate + NADP+  (cytosol)
   Genes: SEED_fig_6666666_304743_peg_1426

93. Glycerol-3-phosphate acyltransferase (C12:0) (G3PAT120), EC 2.3.1.15
   Dodecanoyl-ACP (n-C12:0ACP) + Glycerol 3-phosphate => 1-dodecanoyl-sn-glycerol 3-phosphate + Acyl carrier protein  (cytosol)
   Genes: SEED_fig_6666666_304743_peg_2355 or SEED_fig_6666666_304743_peg_336 or (SEED_fig_6666666_304743_peg_2355 and SEED_fig_6666666_304743_peg_336)

94. Glycerol-3-phosphate acyltransferase (C14:0) (G3PAT140), EC 2.3.1.15
   Glycerol 3-phosphate + Myristoyl-ACP (n-C14:0ACP) => 1-tetradecanoyl-sn-glycerol 3-phosphate + Acyl carrier protein  (cytosol)
   Genes: SEED_fig_6666666_304743_peg_2355 or SEED_fig_6666666_304743_peg_336 or (SEED_fig_6666666_304743_peg_2355 and SEED_fig_6666666_304743_peg_336)

95. Glycerol-3-phosphate acyltransferase (C14:1) (G3PAT141), EC 2.3.1.15
   Glycerol 3-phosphate + Cis-tetradec-7-enoyl-[acyl-carrier protein] (n-C14:1) => 1-tetradec-7-enoyl-sn-glycerol 3-phosphate + Acyl carrier protein  (cytosol)
   Genes: SEED_fig_6666666_304743_peg_2355 or SEED_fig_6666666_304743_peg_336 or (SEED_fig_6666666_304743_peg_2355 and SEED_fig_6666666_304743_peg_336)

96. Glycerol-3-phosphate acyltransferase (C16:0) (G3PAT160), EC 2.3.1.15
   Glycerol 3-phosphate + Palmitoyl-ACP (n-C16:0ACP) => 1-hexadecanoyl-sn-glycerol 3-phosphate + Acyl carrier protein  (cytosol)
   Genes: SEED_fig_6666666_304743_peg_2355 or SEED_fig_6666666_304743_peg_336 or (SEED_fig_6666666_304743_peg_2355 and SEED_fig_6666666_304743_peg_336)

97. Glycerol-3-phosphate acyltransferase (C16:1) (G3PAT161), EC 2.3.1.15
   Glycerol 3-phosphate + Cis-hexadec-9-enoyl-[acyl-carrier protein] (n-C16:1) => 1-hexadec-9-enoyl-sn-glycerol 3-phosphate + Acyl carrier protein  (cytosol)
   Genes: SEED_fig_6666666_304743_peg_2355 or SEED_fig_6666666_304743_peg_336 or (SEED_fig_6666666_304743_peg_2355 and SEED_fig_6666666_304743_peg_336)

98. Glycerol-3-phosphate acyltransferase (C18:0) (G3PAT180), EC 2.3.1.15
   Glycerol 3-phosphate + Octadecanoyl-ACP (n-C18:0ACP) => 1-octadecanoyl-sn-glycerol 3-phosphate + Acyl carrier protein  (cytosol)
   Genes: SEED_fig_6666666_304743_peg_2355 or SEED_fig_6666666_304743_peg_336 or (SEED_fig_6666666_304743_peg_2355 and SEED_fig_6666666_304743_peg_336)

99. Glycerol-3-phosphate acyltransferase (C18:1) (G3PAT181), EC 2.3.1.15
   Glycerol 3-phosphate + Cis-octadec-11-enoyl-[acyl-carrier protein] (n-C18:1) => 1-octadec-11-enoyl-sn-glycerol 3-phosphate + Acyl carrier protein  (cytosol)
   Genes: SEED_fig_6666666_304743_peg_2355 or SEED_fig_6666666_304743_peg_336 or (SEED_fig_6666666_304743_peg_2355 and SEED_fig_6666666_304743_peg_336)

100. Glycerophosphodiester phosphodiesterase (Glycerophosphocholine) (GPDDA1), EC 3.1.4.46
   Sn-Glycero-3-phosphocholine + H2O => Choline + Glycerol 3-phosphate + H+  (cytosol)
   Genes: SEED_fig_6666666_304743_peg_1927 or SEED_fig_6666666_304743_peg_4663

101. Glycerophosphodiester phosphodiesterase (Glycerophosphocholine) (GPDDA1pp), EC 3.1.4.46
   Sn-Glycero-3-phosphocholine + H2O => Choline + Glycerol 3-phosphate + H+  (periplasm)
   Genes: SEED_fig_6666666_304743_peg_1927

102. Glycerophosphodiester phosphodiesterase (Glycerophosphoserine) (GPDDA3), EC 3.1.4.46
   Glycerophosphoserine + H2O => Glycerol 3-phosphate + H+ + L-Serine  (cytosol)
   Genes: SEED_fig_6666666_304743_peg_1927 or SEED_fig_6666666_304743_peg_4663

103. Glycerophosphodiester phosphodiesterase (Glycerophosphoserine) (GPDDA3pp), EC 3.1.4.46
   Glycerophosphoserine + H2O => Glycerol 3-phosphate + H+ + L-Serine  (periplasm)
   Genes: SEED_fig_6666666_304743_peg_1927

104. Glycerophosphodiester phosphodiesterase (Glycerophosphoinositol) (GPDDA5), EC 3.1.4.44
   Sn-Glycero-3-phospho-1-inositol + H2O => Glycerol 3-phosphate + H+ + Myo-Inositol  (cytosol)
   Genes: SEED_fig_6666666_304743_peg_1927 or SEED_fig_6666666_304743_peg_4663

105. Glycerophosphodiester phosphodiesterase (Glycerophosphoinositol) (GPDDA5pp), EC 3.1.4.44
   Sn-Glycero-3-phospho-1-inositol + H2O => Glycerol 3-phosphate + H+ + Myo-Inositol  (periplasm)
   Genes: SEED_fig_6666666_304743_peg_1927

106. Lysophospholipase L2 (2-acylglycerophosphotidate, n-C12:0) (LPLIPAL2A120), EC 3.1.1.5
   2-dodecanoyl-sn-glycerol 3-phosphate + H2O => Dodecanoate (n-C12:0) + Glycerol 3-phosphate + 2 H+  (cytosol)
   Genes: SEED_fig_6666666_304743_peg_2380

107. Lysophospholipase L2 (2-acylglycerophosphotidate, n-C14:0) (LPLIPAL2A140), EC 3.1.1.5
   2-tetradecanoyl-sn-glycerol 3-phosphate + H2O => Glycerol 3-phosphate + 2 H+ + Tetradecanoate (n-C14:0)  (cytosol)
   Genes: SEED_fig_6666666_304743_peg_2380

108. Lysophospholipase L2 (2-acylglycerophosphotidate, n-C14:1) (LPLIPAL2A141), EC 3.1.1.5
   2-tetradec-7-enoyl-sn-glycerol 3-phosphate + H2O => Glycerol 3-phosphate + 2 H+ + Tetradecenoate (n-C14:1)  (cytosol)
   Genes: SEED_fig_6666666_304743_peg_2380

109. Lysophospholipase L2 (2-acylglycerophosphotidate, n-C16:0) (LPLIPAL2A160), EC 3.1.1.5
   2-hexadecanoyl-sn-glycerol 3-phosphate + H2O => Glycerol 3-phosphate + 2 H+ + Hexadecanoate (n-C16:0)  (cytosol)
   Genes: SEED_fig_6666666_304743_peg_2380